One subsystem of Path2Models BMID000000140516, a genome-scale metabolic model of Cellvibrio gilvus (strain ATCC 13127 / NRRL B-14078): 1 reaction and 6 genes.
The model assigns no subsystems; reactions are grouped by the KEGG pathway of their KEGG reaction, so a group may be only a fragment of its pathway. Arrows are two-way because the pipeline did not curate directions.

- H2O + cis-beta-D-glucosyl-2-hydroxycinnamate <-> cis-2-coumarate + D-glucopyranose in the intracellular. beta-D-Glucosyl-2-coumarinate glucohydrolase (EC 3.2.1.21), encoded by Celgi_0303 or Celgi_0703 or Celgi_1673 or Celgi_2396 or Celgi_2447 or Celgi_2455.

Genes: Celgi_0303, Celgi_0703, Celgi_1673, Celgi_2396, Celgi_2447, Celgi_2455

Subsystem: Phenylpropanoid biosynthesis